Vitamin B6 metabolism in Homo sapiens
Subsystem of blankName (saracardoso/Metabolic_Models), a genome-scale metabolic model of Homo sapiens. It holds 11 reactions and 8 genes.

1. MAR04064, EC 3.1.3.74
   H2O + pyridoxal-phosphate → Pi + pyridoxal  (cytosol)
   Genes: SH3BP1 or ENSG00000100101 or PHOSPHO2 or KLHL23 or PDXP
   Evidence: PMID 1322411, 14522954
   KEGG R00173; MetaNetX MNXR103368

2. MAR04065, EC 2.7.1.35
   ATP + pyridoxal → ADP + H+ + pyridoxal-phosphate  (cytosol)
   Genes: PDXK
   Evidence: PMID 6088736
   KEGG R00174; MetaNetX MNXR103361

3. MAR04071, EC 1.1.3.12, 1.4.3.5
   H2O2 + pyridoxal ⇌ O2 + pyridoxine  (cytosol)
   Genes: PNPO
   Evidence: PMID 6088736, 9601034
   Rhea 15036, 15033; KEGG R01711; MetaNetX MNXR103363

4. MAR04066, EC 2.7.1.35
   ATP + pyridoxine → ADP + H+ + pyridoxine-phosphate  (cytosol)
   Genes: PDXK
   Evidence: PMID 6088736
   KEGG R01909; MetaNetX MNXR103362

5. MAR04067, EC 1.4.3.5
   O2 + pyridoxine-phosphate → H2O2 + pyridoxal-phosphate  (cytosol)
   Genes: PNPO
   Evidence: PMID 6088736, 9601034
   KEGG R00278; MetaNetX MNXR102438

6. MAR08725, EC 3.1.3.74
   H2O + pyridoxine-phosphate → Pi + pyridoxine  (cytosol)
   Genes: PHOSPHO2 or PDXP
   KEGG R01911; MetaNetX MNXR102440

7. MAR08102, EC 1.2.3.1
   H2O + O2 + pyridoxal → 4-pyridoxate + H2O2  (cytosol)
   Genes: AOX1
   KEGG R01709; MetaNetX MNXR103360, MNXR107137

8. MAR04068, EC 2.7.1.35
   ATP + pyridoxamine → ADP + H+ + pyridoxamine-phosphate  (cytosol)
   Genes: PDXK
   Evidence: PMID 6088736
   KEGG R02493; MetaNetX MNXR103357

9. MAR04069, EC 1.4.3.5
   H2O + O2 + pyridoxamine-phosphate → H+ + H2O2 + NH3 + pyridoxal-phosphate  (cytosol)
   Genes: PNPO
   Evidence: PMID 6088736, 9601034
   KEGG R00277; MetaNetX MNXR103355

10. MAR08724, EC 3.1.3.74
   H2O + pyridoxamine-phosphate → Pi + pyridoxamine  (cytosol)
   Genes: PHOSPHO2 or PDXP
   KEGG R02494; MetaNetX MNXR100763 Closed in the default model.

11. MAR04070, EC 1.4.3.5
   H2O + O2 + pyridoxamine → H+ + H2O2 + NH3 + pyridoxal  (cytosol)
   Genes: PNPO
   Evidence: PMID 6088736, 9601034
   KEGG R01710; MetaNetX MNXR103367